A KEGG organism pathway
Organism: Granulicella sp. 5B5 (Prokaryotes > Bacteria > Acidobacteriota > Granulicella)
Derived from the reference map by orthology, which does not show that the pathway is active here.
Only part of this genome's gene assignments is listed here.

## Reactions
Selenate => Adenylyl selenate. ATP + Selenate <=> Diphosphate + Adenylyl selenate (R04929, EC 2.7.7.4). Catalysed by sulfate adenylyltransferase subunit 1: cysN (GOB94_12620); sulfate adenylyltransferase subunit 2: cysD (GOB94_12615).
L-Selenocystathionine => Selenohomocysteine. L-Selenocystathionine + H2O <=> Selenohomocysteine + Ammonia + Pyruvate (R04941, EC 4.4.1.13). Catalysed by cysteine-S-conjugate beta-lyase: GOB94_03580.
Selenohomocysteine => L-Selenomethionine. Selenohomocysteine + 5-Methyltetrahydropteroyltri-L-glutamate <=> L-Selenomethionine + Tetrahydropteroyltri-L-glutamate (R09365, EC 2.1.1.13). Catalysed by 5-methyltetrahydrofolate--homocysteine methyltransferase: metH (GOB94_02410); methionine synthase / methylenetetrahydrofolate reductase (NADH): GOB94_03100.
Selenite => Hydrogen selenide. Hydrogen selenide + 3 NADP+ + 3 H2O <=> Selenite + 3 NADPH + 5 H+ (R03596, EC 1.8.1.9). Catalysed by thioredoxin reductase (NADPH): GOB94_12330, trxB (GOB94_12750).
Methylselenic acid => Methaneselenol. 2 NADPH + 2 H+ + Methylselenic acid <=> 2 NADP+ + 2 H2O + Methaneselenol (R09372, EC 1.8.1.9). Catalysed by thioredoxin reductase (NADPH): GOB94_12330, trxB.

Name of this pathway: Selenocompound metabolism - Granulicella sp. 5B5
KEGG pathway grb00450
Class: Metabolism > Metabolism of other amino acids
